Cysteine and methionine metabolism in Verrucomicrobia bacterium CIM:MAG 792 1 (metagenomic species pangenome msp_1182)
Subsystem of Gut microbiome atlas model msp_1182, a genome-scale metabolic model of Verrucomicrobia bacterium CIM:MAG 792 1 (metagenomic species pangenome msp_1182). It holds 20 reactions.
The model file names no subsystems; reactions are grouped by the subsystem or pathway that their identifiers have in BiGG, VMH, KEGG or MetaCyc, so a group may be only a fragment of its pathway.

reaction | equation | compartment | EC | gene rule | PMID
serine O-acetyltransferase | Acetyl-CoA + L-Serine -> CoA + O-Acetyl-L-serine | cytosol | 2.3.1.30 | - | -
O3-Acetyl-L-serine acetate-lyase (adding hydrogen sulfide) | H2S + O-Acetyl-L-serine -> Acetate + H+ + L-Cysteine | cytosol | 2.5.1.47, 2.5.1.65, 4.2.99.8 | - | -
L-Cysteine L-homocysteine-lyase (deaminating) | H2O + L-Cysteine -> NH3 + Pyruvate + H2S | cytosol | 4.1.99.1, 4.4.1.1, 4.4.1.8 | - | -
L-Cystine Lysteine-lyase (deaminating) | H2O + L-Cystine <-> NH3 + Pyruvate + Thiocysteine | cytosol | 4.4.1.1, 4.4.1.8 | - | -
O-Acetyl-L-homoserine acetate-lyase (adding methanethiol) | H2S + O-Acetyl-L-homoserine -> Acetate + H+ + Homocysteine | cytosol | 2.5.1.49, 4.2.99.8, 4.2.99.10 | - | -
S-Adenosyl-L-homocysteine hydrolase | Adenosine + Homocysteine -> H2O + S-Adenosyl-homocysteine | cytosol | 3.3.1.1 | - | -
S-Adenosyl-L-homocysteine homocysteinylribohydrolase | H2O + S-Adenosyl-homocysteine <-> Adenine + S-Ribosylhomocysteine | cytosol | 3.2.2.9 | - | -
5-Methyltetrahydrofolate:L-homocysteine S-methyltransferase | 5-Methyltetrahydrofolate + Homocysteine -> L-Methionine + Tetrahydrofolate | cytosol | 2.1.1.13, 2.1.1.14 | - | -
ATP:L-methione S-adenosyltransferase | H2O + ATP + L-Methionine <-> Phosphate + PPi + S-Adenosyl-L-methionine | cytosol | 2.5.1.6 | - | -
L-Cysteine:oxygen oxidoreductase | O2 + L-Cysteine -> H+ + 3-Sulfinoalanine | cytosol | 1.13.11.20 | - | -
L-Cysteine:2-oxoglutarate aminotransferase | 2-Oxoglutarate + L-Cysteine <-> L-Glutamate + Mercaptopyruvate | cytosol | 2.6.1.3, 2.6.1.1 | - | -
L-Cysteate:2-oxoglutarate aminotransferase | 2-Oxoglutarate + L-Cysteate <-> L-Glutamate + 3-Sulfopyruvate | cytosol | 2.6.1.1 | - | -
3-Sulfino-L-alanine:2-oxoglutarate aminotransferase | L-Glutamate + 3-Sulfinopyruvate -> 2-Oxoglutarate + 3-Sulfinoalanine | cytosol | 2.6.1.1 | - | -
3-Mercaptolactate:NAD+ oxidoreductase | NADH + H+ + Mercaptopyruvate -> NAD + 3-Mercaptolactate | cytosol | 1.1.1.27 | - | -
Acetyl-CoA:L-homoserine O-acetyltransferase | Acetyl-CoA + L-Homoserine -> CoA + O-Acetyl-L-homoserine | cytosol | 2.3.1.31 | - | -
O-Acetyl-L-homoserine acetate-lyase (adding methanethiol) | H2S2O3 + O-Acetyl-L-homoserine + trdrd -> Acetate + Sulfite + Homocysteine + trdox | cytosol | 2.5.1.49 | - | -
Succinyl-CoA:L-homoserine O-succinyltransferase | Succinyl-CoA + L-Homoserine -> CoA + O-Succinyl-L-homoserine | cytosol | 2.3.1.46 | - | -
S-Adenosylmethioninamine:putrescine 3-aminopropyltransferase | Putrescine + S-Adenosylmethioninamine -> H+ + 5-Methylthioadenosine + Spermidine | cytosol | 2.5.1.16 | - | -
S-Adenosylmethioninamine:putrescine 3-aminopropyltransferase | Spermidine + S-Adenosylmethioninamine -> H+ + 5-Methylthioadenosine + Spermine | cytosol | 2.5.1.16, 2.5.1.22 | - | -
L-cysteate bisulfite-lyase (deaminating) | H2O + L-Cysteate -> NH3 + Pyruvate + Sulfite | cytosol | 4.4.1.25 | - | -